1504823.0 (lanl/friendlyNets): Amino sugar and nucleotide sugar metabolism
Organism: bacterium LF-3
10 reactions and 9 genes.
The model file names no subsystems; reactions are grouped by the subsystem or pathway that their identifiers have in BiGG, VMH, KEGG or MetaCyc, so a group may be only a fragment of its pathway.

reaction | equation | compartment | EC | gene rule | PMID
CDPglucose 4,6-hydro-lyase | CDP-glucose => CDP-4-dehydro-6-deoxy-D-glucose + H2O | cytosol | 4.2.1.45 | MDA1353862.1 | -
UDP-N-acetylmuramate:NADP+ oxidoreductase | NADP + UDP-MurNAc <=> UDP-N-acetylglucosamine enolpyruvate + NADPH + H+ | cytosol | 1.1.1.158, 1.3.1.98 | MDA1353268.1 | -
chitobiose N-acetylglucosaminohydrolase | Chitobiose + H2O => 2 N-Acetyl-D-glucosamine | cytosol | 3.2.1.52 | MDA1353767.1 | -
Acetyl-CoA:D-glucosamine-1-phosphate N-acetyltransferase | D-Glucosamine1-phosphate + Acetyl-CoA => N-Acetyl-D-glucosamine1-phosphate + CoA + H+ | cytosol | 2.3.1.157 | MDA1352897.1 and MDA1352897.1 | -
UTP:N-acetyl-alpha-D-glucosamine-1-phosphate uridylyltransferase | UTP + N-Acetyl-D-glucosamine1-phosphate => PPi + UDP-N-acetylglucosamine | cytosol | 2.7.7.23 | MDA1352897.1 and MDA1352897.1 | -
UDP-N-acetyl-D-glucosamine 2-epimerase | H2O + UDP-N-acetylglucosamine => N-Acetyl-D-mannosamine + UDP | cytosol | 3.2.1.183, 5.1.3.14 | MDA1354036.1 | -
UDP-N-acetyl-D-glucosamine 2-epimerase | UDP-N-acetylglucosamine <=> UDP-N-acetyl-D-mannosamine | cytosol | 5.1.3.14 | MDA1354036.1 | -
Phosphoenolpyruvate:UDP-N-acetyl-D-glucosamine 1-carboxyvinyl-transferase | UDP-N-acetylglucosamine + Phosphoenolpyruvate => Phosphate + UDP-N-acetylglucosamine enolpyruvate | cytosol | 2.5.1.7 | MDA1354350.1 | -
UDP-N-acetyl-D-glucosamine:NAD+ 6-oxidoreductase | H2O + 2 NAD + UDP-N-acetylglucosamine <=> UDP-N-acetyl-D-glucosaminouronate + 2 NADH + 3 H+ | cytosol | 1.1.1.136 | MDA1354155.1 | -
D-Glucosamine 1-phosphate 1,6-phosphomutase | D-Glucosamine1-phosphate <=> D-Glucosamine phosphate | cytosol | 5.4.2.10 | MDA1354319.1 or MDA1353389.1 | -

Genes: MDA1353862.1, MDA1354036.1, MDA1353268.1, MDA1354350.1, MDA1353767.1, MDA1354155.1, MDA1352897.1, MDA1354319.1, MDA1353389.1